RNA degradation - Streptococcus equi subsp. zooepidemicus MGCS10565
KEGG pathway sez03018
Organism: Streptococcus equi subsp. zooepidemicus MGCS10565 (Prokaryotes > Bacteria > Bacilli > Streptococcus)
Genes are placed on KEGG's reference pathway by orthology. The organism may not use every step.
Class: Genetic Information Processing > Folding, sorting and degradation

[Genes]
- eno (Sez_0774): enolase Eno [K01689; EC 4.2.1.11]
- pnpA (Sez_1757): polyribonucleotide nucleotidyltransferase PnpA [K00962; EC 2.7.7.8]
- rnr (Sez_1418): ribonuclease R Rnr [K12573; EC 3.1.13.1]
- exp9 (Sez_0646): probable ATP-dependent RNA helicase Exp9 [K05592; EC 5.6.2.7]
- Sez_1564: hydrolase HAD superfamily [K18682; EC 3.1.-.-]
- ykqC (Sez_0284): metallo-beta-lactamase family protein, Zn-dependent hydrolase [K12574; EC 3.1.-.-]
- Sez_1226: metallo-beta-lactamase family protein [K12574; EC 3.1.-.-]
- pfkA (Sez_0881): 6-phosphofructokinase PfkA [K00850; EC 2.7.1.11]
- dnaK (Sez_0402): chaperone protein DnaK [K04043]
- groL (Sez_0146): heat shock protein 60 family chaperone GroEL [K04077; EC 5.6.1.7]
